A KEGG organism pathway
Organism: Mycobacterium tuberculosis KZN 4207 (Prokaryotes > Bacteria > Actinomycetota > Mycobacterium)
The steps and any description are KEGG's general ones. This genome's genes are matched to them by orthology.

Reactions
L-Tyrosine <=> 3-(4-Hydroxyphenyl)pyruvate. L-Tyrosine + 2-Oxoglutarate <=> 3-(4-Hydroxyphenyl)pyruvate + L-Glutamate (R00734, EC 2.6.1.9). Catalysed by histidinol-phosphate aminotransferase: TBSG_01760, TBSG_02406, TBSG_03842.
Prephenate => 3-(4-Hydroxyphenyl)pyruvate. Prephenate + NAD+ <=> 3-(4-Hydroxyphenyl)pyruvate + CO2 + NADH + H+ (R01728, EC 1.3.1.12). Catalysed by prephenate dehydrogenase: TBSG_03822.

The pathway described above: Novobiocin biosynthesis - Mycobacterium tuberculosis KZN 4207
KEGG pathway mtk00401
Class: Metabolism > Biosynthesis of other secondary metabolites
